iKS1317 (SysBioChalmers/Sco-GEM): Phenylalanine metabolism
Organism: Streptomyces coelicolor A3(2)
4 reactions and 5 genes.
The model file names no subsystems; reactions are grouped by the subsystem or pathway that their identifiers have in BiGG, VMH, KEGG or MetaCyc, so a group may be only a fragment of its pathway.

1. 2-oxopent-4-enoate hydratase, EC 4.2.1.80
   H2O + 2-oxopent-4-enoate -> 4-hydroxy-2-ketovalerate  (cytoplasm)
   Genes: SCP1299 or SCP155c
   KEGG R02601; MetaNetX MNXR3896

2. cyclase, EC 4.1.3.39
   4-hydroxy-2-ketovalerate -> Acetaldehyde + Pyruvate  (cytoplasm)
   Genes: SC4G6.17c or SCP1301 or SCP153c
   KEGG R00750; MetaNetX MNXR69562

3. L-Phenylalanine carboxy-lyase, EC 4.1.1.53
   H+ + L-Phenylalanine -> CO2 + Phenethylamine  (cytoplasm)
   Rhea 19720; KEGG R00699; MetaNetX MNXR69419

4. Phenethylamine oxidase, EC 1.4.3.6
   H2O + O2 + Phenethylamine -> Hydrogen peroxide + Ammonium + Phenylacetaldehyde  (cytoplasm)
   Rhea 25268; KEGG R02613; MetaNetX MNXR83289